A KEGG organism pathway
Organism: Microbacterium sp. HA-8 (Prokaryotes > Bacteria > Actinomycetota > Microbacterium)
Derived from the reference map by orthology, which does not show that the pathway is active here.

Reaction sequence 1
(1) 5-Phospho-alpha-D-ribose 1-diphosphate + L-Glutamine => 5-Phosphoribosylamine. 5-Phosphoribosylamine + Diphosphate + L-Glutamate <=> L-Glutamine + 5-Phospho-alpha-D-ribose 1-diphosphate + H2O (R01072, EC 2.4.2.14). Catalysed by amidophosphoribosyltransferase: purF (AB2L57_00675).
(2) 5-Phosphoribosylamine => 5'-Phosphoribosylglycinamide. ATP + 5-Phosphoribosylamine + Glycine <=> ADP + Orthophosphate + 5'-Phosphoribosylglycinamide (R04144, EC 6.3.4.13). Catalysed by phosphoribosylamine---glycine ligase: purD (AB2L57_00650).
(3) 5'-Phosphoribosylglycinamide => 5'-Phosphoribosyl-N-formylglycinamide. 10-Formyltetrahydrofolate + 5'-Phosphoribosylglycinamide <=> Tetrahydrofolate + 5'-Phosphoribosyl-N-formylglycinamide (R04325, EC 2.1.2.2). Catalysed by phosphoribosylglycinamide formyltransferase 1: purN (AB2L57_04865).
(4) 5'-Phosphoribosyl-N-formylglycinamide => 2-(Formamido)-N1-(5'-phosphoribosyl)acetamidine. ATP + 5'-Phosphoribosyl-N-formylglycinamide + L-Glutamine + H2O <=> ADP + Orthophosphate + 2-(Formamido)-N1-(5'-phosphoribosyl)acetamidine + L-Glutamate (R04463, EC 6.3.5.3). Catalysed by phosphoribosylformylglycinamidine synthase subunit PurS: purS (AB2L57_00610); phosphoribosylformylglycinamidine synthase subunit PurQ / glutaminase: purQ (AB2L57_00605); phosphoribosylformylglycinamidine synthase subunit PurL: purL (AB2L57_00360).
(5) 2-(Formamido)-N1-(5'-phosphoribosyl)acetamidine => Aminoimidazole ribotide. ATP + 2-(Formamido)-N1-(5'-phosphoribosyl)acetamidine <=> ADP + Orthophosphate + Aminoimidazole ribotide (R04208, EC 6.3.3.1). Catalysed by phosphoribosylformylglycinamidine cyclo-ligase: purM (AB2L57_00670).
(6) Aminoimidazole ribotide => 5-Carboxyamino-1-(5-phospho-D-ribosyl)imidazole. ATP + Aminoimidazole ribotide + HCO3- <=> ADP + Orthophosphate + 5-Carboxyamino-1-(5-phospho-D-ribosyl)imidazole (R07404, EC 6.3.4.18). Catalysed by 5-(carboxyamino)imidazole ribonucleotide synthase: AB2L57_13510.
(7) 5-Carboxyamino-1-(5-phospho-D-ribosyl)imidazole <=> 1-(5-Phospho-D-ribosyl)-5-amino-4-imidazolecarboxylate (R07405, EC 5.4.99.18). Catalysed by 5-(carboxyamino)imidazole ribonucleotide mutase: purE (AB2L57_13505).
(8) 1-(5-Phospho-D-ribosyl)-5-amino-4-imidazolecarboxylate <=> 1-(5'-Phosphoribosyl)-5-amino-4-(N-succinocarboxamide)-imidazole. ATP + 1-(5-Phospho-D-ribosyl)-5-amino-4-imidazolecarboxylate + L-Aspartate <=> ADP + Orthophosphate + 1-(5'-Phosphoribosyl)-5-amino-4-(N-succinocarboxamide)-imidazole (R04591, EC 6.3.2.6). Catalysed by phosphoribosylaminoimidazole-succinocarboxamide synthase: AB2L57_00645.
(9) 1-(5'-Phosphoribosyl)-5-amino-4-(N-succinocarboxamide)-imidazole <=> 1-(5'-Phosphoribosyl)-5-amino-4-imidazolecarboxamide. 1-(5'-Phosphoribosyl)-5-amino-4-(N-succinocarboxamide)-imidazole <=> Fumarate + 1-(5'-Phosphoribosyl)-5-amino-4-imidazolecarboxamide (R04559, EC 4.3.2.2). Catalysed by adenylosuccinate lyase: purB (AB2L57_17085).
(10) 1-(5'-Phosphoribosyl)-5-amino-4-imidazolecarboxamide => 1-(5'-Phosphoribosyl)-5-formamido-4-imidazolecarboxamide. 10-Formyltetrahydrofolate + 1-(5'-Phosphoribosyl)-5-amino-4-imidazolecarboxamide <=> Tetrahydrofolate + 1-(5'-Phosphoribosyl)-5-formamido-4-imidazolecarboxamide (R04560, EC 2.1.2.3). Catalysed by phosphoribosylaminoimidazolecarboxamide formyltransferase / IMP cyclohydrolase: purH (AB2L57_04870).
(11) 1-(5'-Phosphoribosyl)-5-formamido-4-imidazolecarboxamide <=> IMP. IMP + H2O <=> 1-(5'-Phosphoribosyl)-5-formamido-4-imidazolecarboxamide (R01127, EC 3.5.4.10). Catalysed by phosphoribosylaminoimidazolecarboxamide formyltransferase / IMP cyclohydrolase: purH.

Reaction sequence 2
(1) IMP => Xanthosine 5'-phosphate. IMP + NAD+ + H2O <=> Xanthosine 5'-phosphate + NADH + H+ (R01130, EC 1.1.1.205). Catalysed by IMP dehydrogenase: guaB (AB2L57_04600), AB2L57_04615.
(2) Xanthosine 5'-phosphate => GMP. ATP + Xanthosine 5'-phosphate + Ammonia <=> AMP + Diphosphate + GMP (R01230, EC 6.3.5.2). Catalysed by GMP synthase (glutamine-hydrolysing): AB2L57_02560, guaA (AB2L57_04630), AB2L57_08275. Alternatively: ATP + Xanthosine 5'-phosphate + L-Glutamine + H2O <=> AMP + Diphosphate + GMP + L-Glutamate (R01231, EC 6.3.5.2). Catalysed by GMP synthase (glutamine-hydrolysing): AB2L57_02560, guaA, AB2L57_08275.
(3) GMP <=> GDP. ATP + GMP <=> ADP + GDP (R00332, EC 2.7.4.8). Catalysed by guanylate kinase: gmk (AB2L57_11740).
(4) GDP <=> GTP. ATP + GDP <=> ADP + GTP (R00330, EC 2.7.4.6). Catalysed by nucleoside-diphosphate kinase: ndk (AB2L57_10545).

Reaction sequence 3
(1) IMP => N6-(1,2-Dicarboxyethyl)-AMP. GTP + IMP + L-Aspartate <=> GDP + Orthophosphate + N6-(1,2-Dicarboxyethyl)-AMP (R01135, EC 6.3.4.4). Catalysed by adenylosuccinate synthase: AB2L57_00240.
(2) N6-(1,2-Dicarboxyethyl)-AMP => AMP. N6-(1,2-Dicarboxyethyl)-AMP <=> Fumarate + AMP (R01083, EC 4.3.2.2). Catalysed by adenylosuccinate lyase: purB.
(3) AMP <=> ADP. ATP + AMP <=> 2 ADP (R00127, EC 2.7.4.3). Catalysed by adenylate kinase: AB2L57_02930.
(4) ADP <=> ATP. ATP + NDP <=> ADP + Nucleoside triphosphate (R00331, EC 2.7.4.6). Catalysed by nucleoside-diphosphate kinase: ndk.

Reaction sequence 4
(1) ADP => dADP. dADP + Thioredoxin disulfide + H2O <=> Thioredoxin + ADP (R02017, EC 1.17.4.1). Catalysed by ribonucleoside-diphosphate reductase alpha chain: nrdE (AB2L57_06440); ribonucleoside-diphosphate reductase beta chain: nrdF (AB2L57_06445).
(2) dADP <=> dATP. ATP + dADP <=> ADP + dATP (R01137, EC 2.7.4.6). Catalysed by nucleoside-diphosphate kinase: ndk.
(3) New starting compound: GDP => dGDP. dGDP + Thioredoxin disulfide + H2O <=> GDP + Thioredoxin (R02019, EC 1.17.4.1). Catalysed by ribonucleoside-diphosphate reductase alpha chain: nrdE; ribonucleoside-diphosphate reductase beta chain: nrdF.
(4) dGDP <=> dGTP. ATP + dGDP <=> ADP + dGTP (R01857, EC 2.7.4.6). Catalysed by nucleoside-diphosphate kinase: ndk.
(5) New starting compound: CDP => dCDP. dCDP + Thioredoxin disulfide + H2O <=> Thioredoxin + CDP (R02024, EC 1.17.4.1). Catalysed by ribonucleoside-diphosphate reductase alpha chain: nrdE; ribonucleoside-diphosphate reductase beta chain: nrdF.
(6) dCDP => dCTP. ATP + dCDP <=> ADP + dCTP (R02326, EC 2.7.4.6). Catalysed by nucleoside-diphosphate kinase: ndk.
(7) New starting compound: UDP => dUDP. dUDP + Thioredoxin disulfide + H2O <=> Thioredoxin + UDP (R02018, EC 1.17.4.1). Catalysed by ribonucleoside-diphosphate reductase alpha chain: nrdE; ribonucleoside-diphosphate reductase beta chain: nrdF.
(8) dUDP => dUTP. ATP + dUDP <=> ADP + dUTP (R02331, EC 2.7.4.6). Catalysed by nucleoside-diphosphate kinase: ndk.

Reaction sequence 5 (genes listed for only part of it)
(1) Xanthine => Urate. Reaction R02103 or R02107. No gene is listed for this step.
(2) Urate => 5-Hydroxyisourate. Urate + NADH + H+ + Oxygen <=> 5-Hydroxyisourate + NAD+ + H2O (R09514, EC 1.14.13.113). Catalysed by FAD-dependent urate hydroxylase: hpxO (AB2L57_00440).
(3) 5-Hydroxyisourate => 5-Hydroxy-2-oxo-4-ureido-2,5-dihydro-1H-imidazole-5-carboxylate. 5-Hydroxyisourate + H2O <=> 5-Hydroxy-2-oxo-4-ureido-2,5-dihydro-1H-imidazole-5-carboxylate (R06601, EC 3.5.2.17). Catalysed by 5-hydroxyisourate hydrolase: uraH (AB2L57_00445).
(4) 5-Hydroxy-2-oxo-4-ureido-2,5-dihydro-1H-imidazole-5-carboxylate => (S)-Allantoin. 5-Hydroxy-2-oxo-4-ureido-2,5-dihydro-1H-imidazole-5-carboxylate <=> (S)-Allantoin + CO2 (R06604, EC 4.1.1.97). Catalysed by 2-oxo-4-hydroxy-4-carboxy-5-ureidoimidazoline decarboxylase: uraD (AB2L57_00450).
(5) (S)-Allantoin <=> Allantoate. (S)-Allantoin + H2O <=> Allantoate (R02425, EC 3.5.2.5). Catalysed by allantoinase: allB (AB2L57_00455).
(6) Allantoate <=> Urea. Reaction R02422. No gene is listed for this step.

Reaction sequence 6 (genes listed for only part of it)
(1) AMP => IMP. Reaction R00181. No gene is listed for this step.
(2) IMP => Inosine. IMP + H2O <=> Inosine + Orthophosphate (R01126, EC 3.1.3.5). Catalysed by 5'-nucleotidase: AB2L57_16695.
(3) From the substrate of step 1: AMP => Adenosine. AMP + H2O <=> Adenosine + Orthophosphate (R00183, EC 3.1.3.5). Catalysed by 5'-nucleotidase: AB2L57_16695.
(4) Adenosine => Inosine. Adenosine + H2O <=> Inosine + Ammonia (R01560, EC 3.5.4.4). Catalysed by adenosine deaminase: add (AB2L57_03185), AB2L57_13660.
(5) Inosine <=> Hypoxanthine. Inosine + Orthophosphate <=> Hypoxanthine + alpha-D-Ribose 1-phosphate (R01863, EC 2.4.2.1). Catalysed by purine-nucleoside phosphorylase: AB2L57_13575.
(6) Hypoxanthine => Xanthine. Reaction R01768 or R01769. No gene is listed for this step.
(7) Xanthine => Urate. Reaction R02103 or R02107. No gene is listed for this step.

Reaction sequence 7 (genes listed for only part of it)
(1) GMP => Guanosine. GMP + H2O <=> Guanosine + Orthophosphate (R01227, EC 3.1.3.5). Catalysed by 5'-nucleotidase: AB2L57_16695.
(2) Guanosine <=> Guanine. Guanosine + Orthophosphate <=> Guanine + alpha-D-Ribose 1-phosphate (R02147, EC 2.4.2.1, 2.4.2.15). Catalysed by purine-nucleoside phosphorylase: AB2L57_13575; guanosine phosphorylase: AB2L57_00580.
(3) Guanine => Xanthine. Reaction R01676. No gene is listed for this step.
(4) Xanthine => Urate. Reaction R02103 or R02107. No gene is listed for this step.

Further reactions
* D-Ribose 5-phosphate => 5-Phospho-alpha-D-ribose 1-diphosphate. ATP + D-Ribose 5-phosphate <=> AMP + 5-Phospho-alpha-D-ribose 1-diphosphate (R01049, EC 2.7.6.1). Catalysed by ribose-phosphate pyrophosphokinase: AB2L57_06700.
* 1-(5'-Phosphoribosyl)-5-amino-4-imidazolecarboxamide <=> 5-Amino-4-imidazolecarboxyamide. 1-(5'-Phosphoribosyl)-5-amino-4-imidazolecarboxamide + Diphosphate <=> 5-Amino-4-imidazolecarboxyamide + 5-Phospho-alpha-D-ribose 1-diphosphate (R04378, EC 2.4.2.7). Catalysed by adenine phosphoribosyltransferase: AB2L57_00430.
* Adenine => Hypoxanthine. Adenine + H2O <=> Hypoxanthine + Ammonia (R01244, EC 3.5.4.2). Catalysed by adenine deaminase: add (AB2L57_00510).
* Hypoxanthine => IMP. IMP + Diphosphate <=> Hypoxanthine + 5-Phospho-alpha-D-ribose 1-diphosphate (R01132, EC 2.4.2.8). Catalysed by hypoxanthine phosphoribosyltransferase: hpt (AB2L57_01350).
* Adenine <=> Deoxyadenosine. Deoxyadenosine + Orthophosphate <=> Adenine + 2-Deoxy-D-ribose 1-phosphate (R02557, EC 2.4.2.1). Catalysed by purine-nucleoside phosphorylase: AB2L57_13575.
* dAMP <=> dADP. ATP + dAMP <=> ADP + dADP (R01547, EC 2.7.4.3). Catalysed by adenylate kinase: AB2L57_02930.
* dAMP <=> Deoxyadenosine. dAMP + H2O <=> Deoxyadenosine + Orthophosphate (R02088, EC 3.1.3.5). Catalysed by 5'-nucleotidase: AB2L57_16695.
* Deoxyadenosine => Deoxyinosine. Deoxyadenosine + H2O <=> Deoxyinosine + Ammonia (R02556, EC 3.5.4.4). Catalysed by adenosine deaminase: add, AB2L57_13660.
* Deoxyinosine <=> Hypoxanthine. Deoxyinosine + Orthophosphate <=> Hypoxanthine + 2-Deoxy-D-ribose 1-phosphate (R02748, EC 2.4.2.1). Catalysed by purine-nucleoside phosphorylase: AB2L57_13575.
* AMP <=> Adenine. AMP + Diphosphate <=> Adenine + 5-Phospho-alpha-D-ribose 1-diphosphate (R00190, EC 2.4.2.7). Catalysed by adenine phosphoribosyltransferase: AB2L57_00430.
* Adenosine <=> Adenine. Adenosine + Orthophosphate <=> Adenine + alpha-D-Ribose 1-phosphate (R01561, EC 2.4.2.1). Catalysed by purine-nucleoside phosphorylase: AB2L57_13575.
* Xanthine => Xanthosine 5'-phosphate. Xanthosine 5'-phosphate + Diphosphate <=> Xanthine + 5-Phospho-alpha-D-ribose 1-diphosphate (R02142, EC 2.4.2.8). Catalysed by hypoxanthine phosphoribosyltransferase: hpt.
* Xanthosine 5'-phosphate => Xanthosine. Xanthosine 5'-phosphate + H2O <=> Xanthosine + Orthophosphate (R02719, EC 3.1.3.5). Catalysed by 5'-nucleotidase: AB2L57_16695.
* Xanthosine <=> Xanthine. Xanthosine + Orthophosphate <=> Xanthine + alpha-D-Ribose 1-phosphate (R02297, EC 2.4.2.1). Catalysed by purine-nucleoside phosphorylase: AB2L57_13575.
* Allantoate => (S)-Ureidoglycine. Allantoate + H2O <=> (S)-Ureidoglycine + Ammonia + CO2 (R02423, EC 3.5.3.9). Catalysed by allantoate deiminase: AB2L57_00475.
* Urea => HCO3- + Ammonia. Urea + 2 H2O <=> HCO3- + 2 Ammonia (R13420, EC 3.5.1.5). Catalysed by urease subunit alpha: AB2L57_03280; urease subunit beta: ureB (AB2L57_03275); urease subunit gamma: AB2L57_03270.
* (S)-Ureidoglycine => Glycine + Oxalureate. (S)-Ureidoglycine + Glyoxylate <=> Glycine + Oxalureate (R10908, EC 2.6.1.112). Catalysed by (S)-ureidoglycine---glyoxylate transaminase: AB2L57_00470.
* ADP => P1,P4-Bis(5'-adenosyl)tetraphosphate. ADP + ATP <=> Orthophosphate + P1,P4-Bis(5'-adenosyl)tetraphosphate (R00126, EC 2.7.7.53). Catalysed by ATP adenylyltransferase: AB2L57_11935.
* 3',5'-Cyclic AMP => AMP. 3',5'-Cyclic AMP + H2O <=> AMP (R00191, EC 3.1.4.53). Catalysed by 3',5'-cyclic-AMP phosphodiesterase: AB2L57_12535, AB2L57_13200.
* GMP => IMP. IMP + Ammonia + NADP+ <=> GMP + NADPH + H+ (R01134, EC 1.7.1.7). Catalysed by GMP reductase: AB2L57_13100.
* Guanine => GMP. GMP + Diphosphate <=> Guanine + 5-Phospho-alpha-D-ribose 1-diphosphate (R01229, EC 2.4.2.8). Catalysed by hypoxanthine phosphoribosyltransferase: hpt.
* dGTP => dGMP. dGTP + H2O <=> dGMP + Diphosphate (R01855, EC 3.6.1.-). Catalysed by XTP/dITP diphosphohydrolase: rdgB (AB2L57_11185).
* dGMP <=> Deoxyguanosine. dGMP + H2O <=> Deoxyguanosine + Orthophosphate (R01968, EC 3.1.3.5). Catalysed by 5'-nucleotidase: AB2L57_16695.
* dGMP <=> dGDP. ATP + dGMP <=> ADP + dGDP (R02090, EC 2.7.4.8). Catalysed by guanylate kinase: gmk.
* N6-Succino-2-amino-2'-deoxyadenylate => dZMP. N6-Succino-2-amino-2'-deoxyadenylate <=> dZMP + Fumarate (R12851, EC 4.3.2.2). Catalysed by adenylosuccinate lyase: purB.
* dZMP => dZDP. dZMP + ATP <=> dZDP + ADP (R12852, EC 2.7.4.8). Catalysed by guanylate kinase: gmk.
* dZDP => dZTP. dZDP + ATP <=> dZTP + ADP (R12853, EC 2.7.4.6). Catalysed by nucleoside-diphosphate kinase: ndk.
* Deoxyguanosine <=> Guanine. Deoxyguanosine + Orthophosphate <=> Guanine + 2-Deoxy-D-ribose 1-phosphate (R01969, EC 2.4.2.1). Catalysed by purine-nucleoside phosphorylase: AB2L57_13575.
* dGTP => Deoxyguanosine. dGTP + H2O <=> Deoxyguanosine + Triphosphate (R01856, EC 3.1.5.1). Catalysed by dGTPase: AB2L57_11075.
* GTP => Guanosine 3'-diphosphate 5'-triphosphate. ATP + GTP <=> AMP + Guanosine 3'-diphosphate 5'-triphosphate (R00429, EC 2.7.6.5). Catalysed by GTP diphosphokinase / guanosine-3',5'-bis(diphosphate) 3'-diphosphatase: AB2L57_11870; GTP pyrophosphokinase: AB2L57_02490.
* Guanosine 3'-diphosphate 5'-triphosphate <=> Guanosine 3',5'-bis(diphosphate). Guanosine 3'-diphosphate 5'-triphosphate + H2O <=> Guanosine 3',5'-bis(diphosphate) + Orthophosphate (R03409, EC 3.6.1.11, 3.6.1.40). Catalysed by exopolyphosphatase / guanosine-5'-triphosphate,3'-diphosphate pyrophosphatase: AB2L57_04505.
* Guanosine 3',5'-bis(diphosphate) <=> GDP. Guanosine 3',5'-bis(diphosphate) + H2O <=> GDP + Diphosphate (R00336, EC 3.1.7.2). Catalysed by GTP diphosphokinase / guanosine-3',5'-bis(diphosphate) 3'-diphosphatase: AB2L57_11870.
* IDP <=> ITP. ATP + IDP <=> ADP + ITP (R00722, EC 2.7.4.6). Catalysed by nucleoside-diphosphate kinase: ndk.
* ITP => IMP. ITP + H2O <=> IMP + Diphosphate (R00720, EC 3.6.1.66). Catalysed by XTP/dITP diphosphohydrolase: rdgB.
* alpha-D-Ribose 1-phosphate <=> D-Ribose 5-phosphate (R01057, EC 5.4.2.2). Catalysed by phosphoglucomutase: pgm (AB2L57_15945).
* XTP => Xanthosine 5'-phosphate. XTP + H2O <=> Xanthosine 5'-phosphate + Diphosphate (R02720, EC 3.6.1.66). Catalysed by XTP/dITP diphosphohydrolase: rdgB.
* dIDP <=> dITP. ATP + dIDP <=> ADP + dITP (R03530, EC 2.7.4.6). Catalysed by nucleoside-diphosphate kinase: ndk.
* dITP => 2'-Deoxyinosine 5'-phosphate. dITP + H2O <=> 2'-Deoxyinosine 5'-phosphate + Diphosphate (R03531, EC 3.6.1.66). Catalysed by XTP/dITP diphosphohydrolase: rdgB.
* Sulfate => Adenylyl sulfate. ATP + Sulfate <=> Diphosphate + Adenylyl sulfate (R00529, EC 2.7.7.4). Catalysed by sulfate adenylyltransferase subunit 1: AB2L57_16860; sulfate adenylyltransferase subunit 2: cysD (AB2L57_16855).
* Adenylyl sulfate => P1,P4-Bis(5'-adenosyl)tetraphosphate. Adenylyl sulfate + ATP <=> Sulfate + P1,P4-Bis(5'-adenosyl)tetraphosphate (R01618, EC 2.7.7.53). Catalysed by ATP adenylyltransferase: AB2L57_11935.

Name of this pathway: Purine metabolism - Microbacterium sp. HA-8
KEGG pathway mici00230
Class: Metabolism > Nucleotide metabolism

Modules complete in this genome
* De novo purine biosynthesis, PRPP + glutamine => IMP (M00048)
* Adenine ribonucleotide biosynthesis, IMP => ADP,ATP (M00049)
* Guanine ribonucleotide biosynthesis, IMP => GDP,GTP (M00050)
* Deoxyribonucleotide biosynthesis, ADP/GDP/CDP/UDP => dATP/dGTP/dCTP/dUTP (M00053)
* PRPP biosynthesis, ribose-5P => PRPP (M00005)
